Pathway: Bacterial secretion system - Myroides sp. JBRI-B21084
KEGG pathway mcla03070
Organism: Myroides sp. JBRI-B21084 (Prokaryotes > Bacteria > Bacteroidota > Myroides)
Derived from the reference map by orthology, which does not show that the pathway is active here.
Class: Environmental Information Processing > Membrane transport

Genes
* P3875_01050: TolC family protein [K12340]
* P3875_06930: TolC family protein [K12340]
* P3875_08910: TolC family protein [K12340]
* secDF (P3875_01955): protein translocase subunit SecDF [K12257]
* secE (P3875_11245): preprotein translocase subunit SecE [K03073]
* secG (P3875_11000): preprotein translocase subunit SecG [K03075]
* secY (P3875_11810): preprotein translocase subunit SecY [K03076]
* yajC (P3875_03905): preprotein translocase subunit YajC [K03210]
* yidC (P3875_06595): membrane protein insertase YidC [K03217]
* secA (P3875_06035): preprotein translocase subunit SecA [K03070; EC 7.4.2.8]
* ftsY (P3875_05355): signal recognition particle-docking protein FtsY [K03110]
* ffh (P3875_05065): signal recognition particle protein [K03106; EC 3.6.5.4]
* P3875_09480: twin-arginine translocase TatA/TatE family subunit [K03116]
* P3875_09485: twin-arginine translocase TatA/TatE family subunit [K03116]
* P3875_10455: twin-arginine translocase TatA/TatE family subunit [K03116]
* tatC (P3875_05300): twin-arginine translocase subunit TatC [K03118]
